One subsystem of Pantoea.dispersa_5_model (LanCong07/maize), a genome-scale metabolic model of Pantoea dispersa: 9 reactions and 3 genes.
The model file names no subsystems; reactions are grouped by the subsystem or pathway that their identifiers have in BiGG, VMH, KEGG or MetaCyc, so a group may be only a fragment of its pathway.

reaction | equation | compartment | EC | gene rule | PMID
ATP synthase (four protons for one ATP) (periplasm) | ADP [cytosol] + 4 H+ [periplasm] + Phosphate [cytosol] <-> ATP [cytosol] + H2O [cytosol] + 3 H+ [cytosol] | several | 3.6.3.14 | - | -
Calcium transport via ABC system | ATP [cytosol] + Calcium [extracellular space] + H2O [cytosol] -> ADP [cytosol] + Calcium [cytosol] + H+ [cytosol] + Phosphate [cytosol] | several | 3.6.3.8 | - | -
Cytochrome oxidase bo3 (ubiquinol-8: 4 protons) (periplasm) | 4 H+ [cytosol] + 0.5 O2 [cytosol] + Ubiquinol-8 [cytosol] -> H2O [cytosol] + 4 H+ [periplasm] + Ubiquinone-8 [cytosol] | several | - | - | -
Formate dehydrogenase (quinone-8) (periplasm) | Formate [periplasm] + 2 H+ [cytosol] + Ubiquinone-8 [cytosol] -> CO2 [periplasm] + H+ [periplasm] + Ubiquinol-8 [cytosol] | several | - | bin1_fa_14 | -
Formate Dehydrogenase (menaquinone-8) (periplasm) | Formate [periplasm] + 2 H+ [cytosol] + Menaquinone 8 [cytosol] -> CO2 [periplasm] + H+ [periplasm] + Menaquinol 8 [cytosol] | several | - | bin1_fa_14 | -
NADH dehydrogenase (ubiquinone-8 & 3 protons) (periplasm) | 4 H+ [cytosol] + NADH [cytosol] + Ubiquinone-8 [cytosol] -> 3 H+ [periplasm] + NAD+ [cytosol] + Ubiquinol-8 [cytosol] | several | 1.6.5.3 | bin1_fa_8 | -
NADH dehydrogenase (menaquinone-8 & 3 protons) (periplasm) | 4 H+ [cytosol] + Menaquinone 8 [cytosol] + NADH [cytosol] -> 3 H+ [periplasm] + Menaquinol 8 [cytosol] + NAD+ [cytosol] | several | 1.6.5.3 | bin1_fa_8 | -
NADH dehydrogenase (demethylmenaquinone-8 & 3 protons) (periplasm) | 2-Demethylmenaquinone 8 [cytosol] + 4 H+ [cytosol] + NADH [cytosol] -> 2-Demethylmenaquinol 8 [cytosol] + 3 H+ [periplasm] + NAD+ [cytosol] | several | 1.6.5.3 | bin1_fa_8 | -
Nitrite Reductase (NADH) | 5 H+ + 3 NADH + Nitrite -> 2 H2O + 3 NAD+ + Ammonium | cytosol | 1.7.1.15, 1.7.1.4 | bin1_fa_11 | -

Genes: bin1_fa_14, bin1_fa_8, bin1_fa_11

Subsystem: Oxidative Phosphorylation